Sphingolipid metabolism in Escherichia coli O157:H7 str. EDL933
Subsystem of Path2Models BMID000000141006, a genome-scale metabolic model of Escherichia coli O157:H7 str. EDL933. It holds 4 reactions and 3 genes.
The model assigns no subsystems; reactions are grouped by the KEGG pathway of their KEGG reaction, so a group may be only a fragment of its pathway. Arrows are two-way because the pipeline did not curate directions.

- H2O + lactosyl-N-acylsphingosine <=> D-galactosyl-N-acylsphingosine + D-galactopyranose in the intracellular. Digalactosylceramide galactohydrolase (EC 3.2.1.22), encoded by Z5721.
- 2 H(+) + D-galactosyl-N-acylsphingosine + sulfate <=> galactosylceramide sulfate + H2O in the intracellular. Sulfatide sulfohydrolase (EC 3.1.6.1, 3.1.6.8), encoded by Z5314.
- H2O + lactosyl-N-acylsphingosine <=> beta-D-glucosyl-(1<->1)-ceramide + D-galactopyranose in the intracellular. R06099 (EC 3.2.1.23), encoded by Z0440.
- H(+) + UDP + lactosyl-N-acylsphingosine <=> beta-D-glucosyl-(1<->1)-ceramide + UDP-alpha-D-galactose in the intracellular. UDP-galactose:beta-D-glucosyl-(1<->1)-ceramide beta-1,4-galactosyltransferase (EC 2.4.1.274, 2.4.1.275), encoded by Z0440.